One subsystem of AGORA2 Staphylococcus aureus subsp aureus str Newman, a genome-scale metabolic model of Staphylococcus aureus subsp aureus str Newman, version 2.01: 5 reactions and 4 genes.

1. Propanoate:CoA ligase (AMP-forming) irreversible
   ATP + proton + Propionate -> Propinol adenylate + Diphosphate  (cytosol)
   Genes: CNH35_RS09285

2. Propinol Adenylate:Coa Ligase (AMP-Forming) Ec:6.2.1.17 Ec:6.2.1.1
   Propinol adenylate + Coenzyme A <-> AMP + proton + Propanoyl-CoA  (cytosol)
   Genes: CNH35_RS09285

3. ATP:(R)-Glycerate 3-Phosphotransferase Ec:2.7.1.31
   ATP + D-glycerate -> 3-Phospho-D-glycerate + ADP + proton  (cytosol)
   Genes: CNH35_RS13710 or CNH35_RS04150

4. Isocitrate:NADP+ Oxidoreductase (Decarboxylating) Ec:1.1.1.42
   Isocitrate + Nicotinamide adenine dinucleotide phosphate <-> oxalatosuccinate(3-) + proton + Nicotinamide adenine dinucleotide phosphate - reduced  (cytosol)
   Genes: CNH35_RS09055

5. Oxalosuccinate:NADP+ Oxidoreductase (Decarboxylating) Ec:1.1.1.42
   oxalatosuccinate(3-) + proton -> 2-Oxoglutarate + Carbon dioxide  (cytosol)
   Genes: CNH35_RS09055

Genes: CNH35_RS09055, CNH35_RS09285, CNH35_RS13710, CNH35_RS04150

Subsystem: Unassigned